One subsystem of Lactobacillus rhamnosus strain Lrh16 (Tjmoutinho/Lactobacillus), a genome-scale metabolic model of Lacticaseibacillus rhamnosus: 3 reactions and 4 genes.
The model file names no subsystems; reactions are grouped by the subsystem or pathway that their identifiers have in BiGG, VMH, KEGG or MetaCyc, so a group may be only a fragment of its pathway.

- D-Mucic acid → H2O + 5-Dehydro-4-deoxy-D-glucarate in the cytosol. galactarate hydro-lyase (5-dehydro-4-deoxy-D-glucarate-forming) (EC 4.2.1.42), encoded by 47715_._166_._peg_._2637 or 47715_._166_._peg_._2899.
- H2O + L-Ascorbate 6-phosphate → 3-keto-L-gulonate-6-phosphate in the cytosol. L-ascorbate 6-phosphate lactonase (EC 3.1.1.-), encoded by 47715_._166_._peg_._322.
- Phosphate + H+ + GDP-L-galactose ⇌ GDP + L-Galactose 1-phosphate in the cytosol. rxn07493 (EC 2.7.7.-, 2.7.7.69), encoded by 47715_._166_._peg_._390.

Genes: 47715_._166_._peg_._2637, 47715_._166_._peg_._2899, 47715_._166_._peg_._322, 47715_._166_._peg_._390

Subsystem: Ascorbate and aldarate metabolism